1262803.0 (lanl/friendlyNets): Vitamin B6 metabolism
Organism: Clostridium sp. CAG:413
6 reactions and 4 genes.
The model file names no subsystems; reactions are grouped by the subsystem or pathway that their identifiers have in BiGG, VMH, KEGG or MetaCyc, so a group may be only a fragment of its pathway.

1. O-Phospho-4-hydroxy-L-threonine phospho-lyase (adding water), EC 4.2.3.1
   4-(Phosphonooxy)-threonine + H2O → 4-Hydroxy-L-threonine + Phosphate  (cytosol)
   Genes: CDC12793.1

2. ATP:pyridoxine 5'-phosphotransferase, EC 2.7.1.-, 2.7.1.35
   Pyridoxol + ATP → Pyridoxine phosphate + ADP + H+  (cytosol)
   Genes: CDC09401.1

3. ATP:pyridoxal 5'-phosphotransferase, EC 2.7.1.35
   PM + ATP → Pyridoxamine phosphate + ADP + H+  (cytosol)
   Genes: CDC09401.1

4. O-Phospho-4-hydroxy-L-threonine:2-oxoglutarate aminotransferase, EC 2.6.1.52
   2-Oxoglutarate + 4-(Phosphonooxy)-threonine ⇌ 2-Oxo-3-hydroxy-4-phosphobutanoate + L-Glutamate  (cytosol)
   Genes: CDC10350.1

5. pyridoxal-5'-phosphate phosphohydrolase, EC 3.1.3.74
   Pyridoxal phosphate + H2O → Pyridoxal + Phosphate  (cytosol)
   Genes: CDC09432.1

6. ATP:pyridoxal 5'-phosphotransferase, EC 2.7.1.35
   ATP + Pyridoxal → ADP + Pyridoxal phosphate + H+  (cytosol)
   Genes: CDC09401.1